C_symbiosum (DriesClose/Validation-PaRMMoSaHN): flavin biosynthesis III (fungi)
Organism: an organism or community that the file does not name
9 reactions and 5 genes.

1. GTP 7,8-8,9-dihydrolase (diphosphate-forming) (rxn00300_c0), EC 3.5.4.25
   3 H2O + GTP -> PPi + 3 H+ + Formate + 2,5-Diamino-6-(5'-phosphoribosylamino)-4-pyrimidineone  (cytosol)
   Genes: NOEMGP_18940

2. 2,5-Diamino-6-hydroxy-4-(5-phosphoribosylamino)-pyrimidine 2-aminohydrolase (rxn02475_c0), EC 3.5.4.26
   H2O + H+ + 2,5-Diamino-6-(5'-phosphoribosylamino)-4-pyrimidineone -> NH3 + 5-Amino-6--5-phosphoribosylaminouracil  (cytosol)
   Genes: NOEMGP_18930

3. D-ribulose 5-phosphate formate-lyase (L-3,4-dihydroxybutan-2-one 4-phosphate-forming) (rxn05040_c0), EC 4.1.99.12
   D-Ribulose5-phosphate -> H+ + Formate + 3-4-dihydroxy-2-butanone4-phosphate  (cytosol)
   Genes: NOEMGP_18940

4. 5-amino-6-(D-ribitylamino)uracil butanedionetransferase (rxn03080_c0), EC 2.5.1.78
   4--1-D-Ribitylamino-5-aminouracil + 3-4-dihydroxy-2-butanone4-phosphate <-> 2 H2O + Phosphate + H+ + 6-7-Dimethyl-8--1-D-ribityllumazine  (cytosol)
   Genes: NOEMGP_18945

5. 6,7-Dimethyl-8-(1-D-ribityl)lumazine:6,7-dimethyl-8-(1-D-ribityl)lumazine 2,3-butanediyltransferase (rxn00048_c0), EC 2.5.1.9
   H+ + 2 6-7-Dimethyl-8--1-D-ribityllumazine -> Riboflavin + 4--1-D-Ribitylamino-5-aminouracil  (cytosol)
   Genes: NOEMGP_18935

6. ATP:riboflavin 5'-phosphotransferase (rxn00392_c0), EC 2.7.1.26
   Riboflavin + ATP -> H+ + ADP + FMN  (cytosol)
   Genes: NOEMGP_09390

7. ATP:FMN adenylyltransferase (rxn00122_c0), EC 2.7.7.2
   ATP + FMN <-> PPi + FAD  (cytosol)
   Genes: NOEMGP_09390

8. 2,5-diamino-6-ribitylamino-4(3H)-pyrimidinone 5'-phosphate deaminase (rxn10506_c0), EC 3.5.4.26
   H2O + H+ + 2,5-diamino-6-ribitylamino-4(3H)-pyrimidinone 5'-phosphate -> NH3 + 5-Amino-6--5-phosphoribitylaminouracil  (cytosol)
   Genes: NOEMGP_18930

9. pyrimidine phosphatase (rxn05039_c0), EC 3.1.3.104
   H2O + 5-Amino-6--5-phosphoribitylaminouracil -> Phosphate + 4--1-D-Ribitylamino-5-aminouracil  (cytosol)